One subsystem of AGORA2 Escherichia coli E1167, a genome-scale metabolic model of Escherichia coli E1167, version 2.01: 1155 reactions (part 5 of 6).

- D-Mannitol [extracellular space] ⇌ D-Mannitol [periplasm]. D-Mannitol diffusion extracellular to periplasm, no gene assigned.
- D-Mannitol [periplasm] + Phosphoenolpyruvate [cytosol] → D-Mannitol 1-phosphate [cytosol] + Pyruvate [cytosol]. mannitol transport via PEP:Pyr PTS, periplasmatic, no gene assigned.
- 3-(n-Morpholino)Propanesulfonic Acid [extracellular space] ⇌ 3-(n-Morpholino)Propanesulfonic Acid [periplasm]. 3-(n-Morpholino)Propanesulfonic Acid diffusion extracellular to periplasm, no gene assigned.
- ATP [cytosol] + H2O [cytosol] + 3-(n-Morpholino)Propanesulfonic Acid [periplasm] → ADP [cytosol] + H+ [cytosol] + 3-(n-Morpholino)Propanesulfonic Acid [cytosol] + phosphate [cytosol]. MOPS transport via ABC system, periplasmatic, no gene assigned.
- Menaquinone 7 [cytosol] → Menaquinone 7 [periplasm]. Menaquinone 7 secretion, periplasmatic, no gene assigned.
- Menaquinone 7 [extracellular space] ⇌ Menaquinone 7 [periplasm]. Menaquinone 7 diffusion extracellular to periplasm, no gene assigned.
- Morphine 3-Glucuronide [extracellular space] ⇌ Morphine 3-Glucuronide [periplasm]. Morphine 3-Glucuronide diffusion extracellular to periplasm, no gene assigned.
- H+ [periplasm] + Morphine 3-Glucuronide [periplasm] → H+ [cytosol] + Morphine 3-Glucuronide [cytosol]. Glucuronate transport in via proton symport Morphine 3-Glucuronide, periplasmatic, no gene assigned.
- Morphine 6-Glucuronide [extracellular space] ⇌ Morphine 6-Glucuronide [periplasm]. Morphine 6-Glucuronide diffusion extracellular to periplasm, no gene assigned.
- H+ [periplasm] + Morphine 6-Glucuronide [periplasm] → H+ [cytosol] + Morphine 6-Glucuronide [cytosol]. Glucuronate transport in via proton symport Morphine 6-Glucuronide, periplasmatic, no gene assigned.
- Morphine [cytosol] → Morphine [periplasm]. beta-glucuronidase reaction product export Morphine, periplasmatic, no gene assigned.
- Morphine [extracellular space] ⇌ Morphine [periplasm]. Morphine diffusion extracellular to periplasm, no gene assigned.
- methanesulfonate [extracellular space] ⇌ methanesulfonate [periplasm]. methanesulfonate diffusion extracellular to periplasm, no gene assigned.
- ATP [cytosol] + H2O [cytosol] + methanesulfonate [periplasm] → ADP [cytosol] + H+ [cytosol] + methanesulfonate [cytosol] + phosphate [cytosol]. methanesulfonate transport via ABC system (periplasm), periplasmatic, no gene assigned.
- 5-Methyltetrahydrofolate [cytosol] → 5-Methyltetrahydrofolate [periplasm]. Transport of Thf, Extracellular , periplasmatic, no gene assigned.
- Metronidazole Beta-D-Glucuronide [extracellular space] ⇌ Metronidazole Beta-D-Glucuronide [periplasm]. Metronidazole Beta-D-Glucuronide diffusion extracellular to periplasm, no gene assigned.
- H+ [periplasm] + Metronidazole Beta-D-Glucuronide [periplasm] → H+ [cytosol] + Metronidazole Beta-D-Glucuronide [cytosol]. Glucuronate transport in via proton symport Metronidazole Beta-D-Glucuronide, periplasmatic, no gene assigned.
- Metronidazole [cytosol] → Metronidazole [periplasm]. beta-glucuronidase reaction product export Metronidazole, periplasmatic, no gene assigned.
- Metronidazole [extracellular space] ⇌ Metronidazole [periplasm]. Metronidazole diffusion extracellular to periplasm, no gene assigned.
- Sodium [extracellular space] ⇌ Sodium [periplasm]. Sodium diffusion extracellular to periplasm, no gene assigned.
- H+ [cytosol] + Nicotinate [cytosol] ⇌ H+ [periplasm] + Nicotinate [periplasm]. Nicotinic acid transport by proton symport reversible, periplasmatic, no gene assigned.
- Nicotinate [extracellular space] ⇌ Nicotinate [periplasm]. Nicotinate diffusion extracellular to periplasm, no gene assigned.
- H+ [periplasm] + Sodium [cytosol] ⇌ H+ [cytosol] + Sodium [periplasm]. Sodium Proton Antiporter (H:Na Is 1:1), periplasmatic, no gene assigned.
- H+ [cytosol] + Nicotinamide [cytosol] ⇌ H+ [periplasm] + Nicotinamide [periplasm]. Nicotinamide transport by proton symport reversible, periplasmatic, no gene assigned.
- Nicotinamide [extracellular space] ⇌ Nicotinamide [periplasm]. Nicotinamide diffusion extracellular to periplasm, no gene assigned.
- Nitrosochloramphenicol [extracellular space] ⇌ Nitrosochloramphenicol [periplasm]. Nitrosochloramphenicol diffusion extracellular to periplasm, no gene assigned.
- Ammonium [periplasm] ⇌ Ammonium [cytosol]. Transport of Ammonium ion, periplasmatic, no gene assigned.
- Ammonium [extracellular space] ⇌ Ammonium [periplasm]. Ammonium diffusion extracellular to periplasm, no gene assigned.
- NMN [extracellular space] ⇌ NMN [periplasm]. NMN diffusion extracellular to periplasm, no gene assigned.
- NMN [periplasm] → NMN [cytosol]. NMN permease, periplasmatic, no gene assigned.
- Nitrite [extracellular space] ⇌ Nitrite [periplasm]. Nitrite diffusion extracellular to periplasm, no gene assigned.
- H+ [periplasm] + Nitrite [periplasm] → H+ [cytosol] + Nitrite [cytosol]. nitrite transport in via proton symport, irreversible, periplasmatic, no gene assigned.
- Nitrite [cytosol] + Nitrate [periplasm] → Nitrite [periplasm] + Nitrate [cytosol]. nitrate transport in via nitrite antiport, periplasmatic, no gene assigned.
- Nitrate [extracellular space] ⇌ Nitrate [periplasm]. Nitrate diffusion extracellular to periplasm, no gene assigned.
- ATP [cytosol] + H2O [cytosol] + Nitrate [periplasm] → ADP [cytosol] + H+ [cytosol] + Nitrate [cytosol] + phosphate [cytosol]. nitrate transport via ABC system, periplasmatic (EC 3.6.3.26), no gene assigned.
- H+ [periplasm] + Nitrate [periplasm] → H+ [cytosol] + Nitrate [cytosol]. nitrate transport in via proton symport, periplasmatic, no gene assigned.
- Nisoldipine (M5) Glucuronide [extracellular space] ⇌ Nisoldipine (M5) Glucuronide [periplasm]. Nisoldipine (M5) Glucuronide diffusion extracellular to periplasm, no gene assigned.
- H+ [periplasm] + Nisoldipine (M5) Glucuronide [periplasm] → H+ [cytosol] + Nisoldipine (M5) Glucuronide [cytosol]. Glucuronate transport in via proton symport Nisoldipine (M5) Glucuronide, periplasmatic, no gene assigned.
- Nisoldipine (M5) [cytosol] → Nisoldipine (M5) [periplasm]. beta-glucuronidase reaction product export Nisoldipine (M5), periplasmatic, no gene assigned.
- Nisoldipine (M5) [extracellular space] ⇌ Nisoldipine (M5) [periplasm]. Nisoldipine (M5) diffusion extracellular to periplasm, no gene assigned.
- Norverapamil Glucuronide [extracellular space] ⇌ Norverapamil Glucuronide [periplasm]. Norverapamil Glucuronide diffusion extracellular to periplasm, no gene assigned.
- H+ [periplasm] + Norverapamil Glucuronide [periplasm] → H+ [cytosol] + Norverapamil Glucuronide [cytosol]. Glucuronate transport in via proton symport Norverapamil Glucuronide, periplasmatic, no gene assigned.
- Norverapamil [extracellular space] ⇌ Norverapamil [periplasm]. Norverapamil diffusion extracellular to periplasm, no gene assigned.
- Nitrazepam, Benzalin, Neozepam [extracellular space] ⇌ Nitrazepam, Benzalin, Neozepam [periplasm]. Nitrazepam, Benzalin, Neozepam diffusion extracellular to periplasm, no gene assigned.
- N-Hydroxylated Phenacetin Glucuronide [extracellular space] ⇌ N-Hydroxylated Phenacetin Glucuronide [periplasm]. N-Hydroxylated Phenacetin Glucuronide diffusion extracellular to periplasm, no gene assigned.
- N-Hydroxylated Phenacetin Glucuronide [periplasm] + H+ [periplasm] → N-Hydroxylated Phenacetin Glucuronide [cytosol] + H+ [cytosol]. Glucuronate transport in via proton symport N-Hydroxylated Phenacetin Glucuronide, periplasmatic, no gene assigned.
- N-Hydroxylated Phenacetin [cytosol] → N-Hydroxylated Phenacetin [periplasm]. beta-glucuronidase reaction product export N-Hydroxylated Phenacetin, periplasmatic, no gene assigned.
- N-Hydroxylated Phenacetin [extracellular space] ⇌ N-Hydroxylated Phenacetin [periplasm]. N-Hydroxylated Phenacetin diffusion extracellular to periplasm, no gene assigned.
- O2 [periplasm] → O2 [cytosol]. O2 transport in via diffusion, periplasmatic, no gene assigned.
- O2 [extracellular space] ⇌ O2 [periplasm]. O2 diffusion extracellular to periplasm, no gene assigned.
- octadecanoate (n-C18:0) [extracellular space] ⇌ octadecanoate (n-C18:0) [periplasm]. octadecanoate (n-C18:0) diffusion extracellular to periplasm, no gene assigned.
- H+ [periplasm] + octadecanoate (n-C18:0) [periplasm] → H+ [cytosol] + octadecanoate (n-C18:0) [cytosol]. Octadecanoate transport via proton symport, periplasmatic, no gene assigned.
- O-Desmethylepigalantamine Glucuronide [extracellular space] ⇌ O-Desmethylepigalantamine Glucuronide [periplasm]. O-Desmethylepigalantamine Glucuronide diffusion extracellular to periplasm, no gene assigned.
- H+ [periplasm] + O-Desmethylepigalantamine Glucuronide [periplasm] → H+ [cytosol] + O-Desmethylepigalantamine Glucuronide [cytosol]. Glucuronate transport in via proton symport O-Desmethylepigalantamine Glucuronide, periplasmatic, no gene assigned.
- O-Desmethylepigalantamine [cytosol] → O-Desmethylepigalantamine [periplasm]. beta-glucuronidase reaction product export O-Desmethylepigalantamine, periplasmatic, no gene assigned.
- O-Desmethylepigalantamine [extracellular space] ⇌ O-Desmethylepigalantamine [periplasm]. O-Desmethylepigalantamine diffusion extracellular to periplasm, no gene assigned.
- O-Desmethylgalantamine Glucuronide [extracellular space] ⇌ O-Desmethylgalantamine Glucuronide [periplasm]. O-Desmethylgalantamine Glucuronide diffusion extracellular to periplasm, no gene assigned.
- H+ [periplasm] + O-Desmethylgalantamine Glucuronide [periplasm] → H+ [cytosol] + O-Desmethylgalantamine Glucuronide [cytosol]. Glucuronate transport in via proton symport O-Desmethylgalantamine Glucuronide, periplasmatic, no gene assigned.
- O-Desmethylgalantamine [cytosol] → O-Desmethylgalantamine [periplasm]. beta-glucuronidase reaction product export O-Desmethylgalantamine, periplasmatic, no gene assigned.
- O-Desmethylgalantamine [extracellular space] ⇌ O-Desmethylgalantamine [periplasm]. O-Desmethylgalantamine diffusion extracellular to periplasm, no gene assigned.
- Etravarine Monohydroxylated Glucuronide (M7) [extracellular space] ⇌ Etravarine Monohydroxylated Glucuronide (M7) [periplasm]. Etravarine Monohydroxylated Glucuronide (M7) diffusion extracellular to periplasm, no gene assigned.
- H+ [periplasm] + Etravarine Monohydroxylated Glucuronide (M7) [periplasm] → H+ [cytosol] + Etravarine Monohydroxylated Glucuronide (M7) [cytosol]. Glucuronate transport in via proton symport Etravarine Monohydroxylated Glucuronide (M7), periplasmatic, no gene assigned.
- Etravarine Monohydroxylated (M1, M2, M3) [cytosol] → Etravarine Monohydroxylated (M1, M2, M3) [periplasm]. beta-glucuronidase reaction product export Etravarine Monohydroxylated (M1  M2  M3), periplasmatic, no gene assigned.
- Etravarine Monohydroxylated (M1, M2, M3) [extracellular space] ⇌ Etravarine Monohydroxylated (M1, M2, M3) [periplasm]. Etravarine Monohydroxylated (M1, M2, M3) diffusion extracellular to periplasm, no gene assigned.
- Phenobarbital O-Glucuronide [extracellular space] ⇌ Phenobarbital O-Glucuronide [periplasm]. Phenobarbital O-Glucuronide diffusion extracellular to periplasm, no gene assigned.
- H+ [periplasm] + Phenobarbital O-Glucuronide [periplasm] → H+ [cytosol] + Phenobarbital O-Glucuronide [cytosol]. Glucuronate transport in via proton symport Phenobarbital O-Glucuronide, periplasmatic, no gene assigned.
- P-Hydroxyphenobarbital [cytosol] → P-Hydroxyphenobarbital [periplasm]. beta-glucuronidase reaction product export P-Hydroxyphenobarbital, periplasmatic, no gene assigned.
- P-Hydroxyphenobarbital [extracellular space] ⇌ P-Hydroxyphenobarbital [periplasm]. P-Hydroxyphenobarbital diffusion extracellular to periplasm, no gene assigned.
- oxalate(2-) [cytosol] → oxalate(2-) [periplasm]. Oxalate secretion by diffusion, periplasmatic, no gene assigned.
- oxalate(2-) [extracellular space] ⇌ oxalate(2-) [periplasm]. oxalate(2-) diffusion extracellular to periplasm, no gene assigned.
- phenylacetate [extracellular space] ⇌ phenylacetate [periplasm]. phenylacetate diffusion extracellular to periplasm, no gene assigned.
- H+ [periplasm] + phenylacetate [periplasm] ⇌ H+ [cytosol] + phenylacetate [cytosol]. phenylacetate transport in via proton symporter, periplasmatic, no gene assigned.
- Lead [extracellular space] ⇌ Lead [periplasm]. Lead diffusion extracellular to periplasm, no gene assigned.
- ATP [cytosol] + H2O [cytosol] + Lead [cytosol] → ADP [cytosol] + H+ [cytosol] + Lead [periplasm] + phosphate [cytosol]. Lead (Pb+2) ABC transporter, periplasmatic, no gene assigned.
- p-Cresol [extracellular space] ⇌ p-Cresol [periplasm]. p-Cresol diffusion extracellular to periplasm, no gene assigned.
- H+ [periplasm] + p-Cresol [periplasm] ⇌ H+ [cytosol] + p-Cresol [cytosol]. p-cresol transport via proton symport, periplasmatic, no gene assigned.
- Protoheme [extracellular space] ⇌ Protoheme [periplasm]. Protoheme diffusion extracellular to periplasm, no gene assigned.
- ATP [cytosol] + H2O [cytosol] + Protoheme [periplasm] → ADP [cytosol] + H+ [cytosol] + Protoheme [cytosol] + phosphate [cytosol]. Heme transport via ABC system, periplasmatic, no gene assigned.
- L-phenylalanine [extracellular space] ⇌ L-phenylalanine [periplasm]. L-phenylalanine diffusion extracellular to periplasm, no gene assigned.
- H+ [periplasm] + L-phenylalanine [periplasm] → H+ [cytosol] + L-phenylalanine [cytosol]. L-phenylalanine transport via proton symport, periplasmatic, no gene assigned.
- L-phenylalanine [periplasm] ⇌ L-phenylalanine [cytosol]. Transport of L-Phenylalanine  via Diffusion, periplasmatic, no gene assigned.
- 3-(3-Hydroxyphenyl)Propionate Glucuronide [extracellular space] ⇌ 3-(3-Hydroxyphenyl)Propionate Glucuronide [periplasm]. 3-(3-Hydroxyphenyl)Propionate Glucuronide diffusion extracellular to periplasm, no gene assigned.
- H+ [periplasm] + 3-(3-Hydroxyphenyl)Propionate Glucuronide [periplasm] → H+ [cytosol] + 3-(3-Hydroxyphenyl)Propionate Glucuronide [cytosol]. Glucuronate transport in via proton symport 3-(3-Hydroxyphenyl)Propionate Glucuronide, periplasmatic, no gene assigned.
- p-hydroxyphenylpropionic acid [cytosol] → p-hydroxyphenylpropionic acid [periplasm]. beta-glucuronidase reaction product export 3-(3-hydroxyphenyl)propionate, periplasmatic, no gene assigned.
- p-hydroxyphenylpropionic acid [extracellular space] ⇌ p-hydroxyphenylpropionic acid [periplasm]. p-hydroxyphenylpropionic acid diffusion extracellular to periplasm, no gene assigned.
- Phenacetin Glucuronide [extracellular space] ⇌ Phenacetin Glucuronide [periplasm]. Phenacetin Glucuronide diffusion extracellular to periplasm, no gene assigned.
- H+ [periplasm] + Phenacetin Glucuronide [periplasm] → H+ [cytosol] + Phenacetin Glucuronide [cytosol]. Glucuronate transport in via proton symport Phenacetin Glucuronide, periplasmatic, no gene assigned.
- Pimelate [extracellular space] ⇌ Pimelate [periplasm]. Pimelate diffusion extracellular to periplasm, no gene assigned.
- Pimelate [periplasm] ⇌ Pimelate [cytosol]. pimelate transport via diffusion, reversible, periplasmatic, no gene assigned.
- ATP [cytosol] + H2O [cytosol] + phosphate [periplasm] → ADP [cytosol] + H+ [cytosol] + 2 phosphate [cytosol]. phosphate transport via ABC system, periplasmatic, no gene assigned.
- H+ [periplasm] + phosphate [periplasm] → H+ [cytosol] + phosphate [cytosol]. PIt6b irreversible, periplasmatic, no gene assigned.
- 3 Sodium [periplasm] + phosphate [periplasm] → 3 Sodium [cytosol] + phosphate [cytosol]. PIt7ir, periplasmatic, no gene assigned.
- phosphate [extracellular space] ⇌ phosphate [periplasm]. hydrogenphosphate diffusion extracellular to periplasm, no gene assigned.
- (R)-Pantothenate [extracellular space] ⇌ (R)-Pantothenate [periplasm]. (R)-Pantothenate diffusion extracellular to periplasm, no gene assigned.
- Sodium [periplasm] + (R)-Pantothenate [periplasm] → Sodium [cytosol] + (R)-Pantothenate [cytosol]. Pantothenate sodium symporter, periplasmatic, no gene assigned.
- H+ [cytosol] + Propionate [cytosol] ⇌ H+ [periplasm] + Propionate [periplasm]. Propionate transport via proton symport reversible, periplasmatic, no gene assigned.
- Propionate [extracellular space] ⇌ Propionate [periplasm]. propionate diffusion extracellular to periplasm, no gene assigned.
- Diphosphate [cytosol] → Diphosphate [periplasm]. Diphosphate exporter, periplasmatic, no gene assigned.
- Diphosphate [extracellular space] ⇌ Diphosphate [periplasm]. Diphosphate diffusion extracellular to periplasm, no gene assigned.
- Phenylpropanoate [extracellular space] ⇌ Phenylpropanoate [periplasm]. Phenylpropanoate diffusion extracellular to periplasm, no gene assigned.
- H+ [periplasm] + Phenylpropanoate [periplasm] ⇌ H+ [cytosol] + Phenylpropanoate [cytosol]. 3-phenylpropionate transport via proton symport, reversible, periplasmatic, no gene assigned.
- Probenecid Acyl Beta-D-Glucuronide [extracellular space] ⇌ Probenecid Acyl Beta-D-Glucuronide [periplasm]. Probenecid Acyl Beta-D-Glucuronide diffusion extracellular to periplasm, no gene assigned.
- H+ [periplasm] + Probenecid Acyl Beta-D-Glucuronide [periplasm] → H+ [cytosol] + Probenecid Acyl Beta-D-Glucuronide [cytosol]. Glucuronate transport in via proton symport Probenecid Acyl Beta-D-Glucuronide, periplasmatic, no gene assigned.
- Probenecid [cytosol] → Probenecid [periplasm]. beta-glucuronidase reaction product export Probenecid, periplasmatic, no gene assigned.
- Probenecid [extracellular space] ⇌ Probenecid [periplasm]. Probenecid diffusion extracellular to periplasm, no gene assigned.
- Prontosil Glucuronide [extracellular space] ⇌ Prontosil Glucuronide [periplasm]. Prontosil Glucuronide diffusion extracellular to periplasm, no gene assigned.
- H+ [periplasm] + Prontosil Glucuronide [periplasm] → H+ [cytosol] + Prontosil Glucuronide [cytosol]. Glucuronate transport in via proton symport Prontosil Glucuronide, periplasmatic, no gene assigned.
- Prontosil [cytosol] → Prontosil [periplasm]. beta-glucuronidase reaction product export Prontosil, periplasmatic, no gene assigned.
- Prontosil [extracellular space] ⇌ Prontosil [periplasm]. Prontosil diffusion extracellular to periplasm, no gene assigned.
- Propranolol Glucuronide [extracellular space] ⇌ Propranolol Glucuronide [periplasm]. Propranolol Glucuronide diffusion extracellular to periplasm, no gene assigned.
- H+ [periplasm] + Propranolol Glucuronide [periplasm] → H+ [cytosol] + Propranolol Glucuronide [cytosol]. Glucuronate transport in via proton symport Propranolol Glucuronide, periplasmatic, no gene assigned.
- Propranolol [cytosol] → Propranolol [periplasm]. beta-glucuronidase reaction product export Propranolol, periplasmatic, no gene assigned.
- Propranolol [extracellular space] ⇌ Propranolol [periplasm]. Propranolol diffusion extracellular to periplasm, no gene assigned.
- L-proline [extracellular space] ⇌ L-proline [periplasm]. L-proline diffusion extracellular to periplasm, no gene assigned.
- L-proline [periplasm] ⇌ L-proline [cytosol]. Transport of Proline via Pat4, periplasmatic, no gene assigned.
- ATP [cytosol] + H2O [cytosol] + L-proline [periplasm] → ADP [cytosol] + H+ [cytosol] + phosphate [cytosol] + L-proline [cytosol]. L-proline transport via ABC system, periplasmatic, no gene assigned.
- H+ [periplasm] + L-proline [periplasm] → H+ [cytosol] + L-proline [cytosol]. L proline transport in via proton symport, periplasmatic, no gene assigned.
- Sodium [periplasm] + L-proline [periplasm] → Sodium [cytosol] + L-proline [cytosol]. Na+/Proline-L Symporter, periplasmatic, no gene assigned.
- Paroxetine Mii Glucuronide [extracellular space] ⇌ Paroxetine Mii Glucuronide [periplasm]. Paroxetine Mii Glucuronide diffusion extracellular to periplasm, no gene assigned.
- H+ [periplasm] + Paroxetine Mii Glucuronide [periplasm] → H+ [cytosol] + Paroxetine Mii Glucuronide [cytosol]. Glucuronate transport in via proton symport Paroxetine Mii Glucuronide, periplasmatic, no gene assigned.
- Paroxetine Mii [cytosol] → Paroxetine Mii [periplasm]. beta-glucuronidase reaction product export Paroxetine Mii, periplasmatic, no gene assigned.
- Paroxetine Mii [extracellular space] ⇌ Paroxetine Mii [periplasm]. Paroxetine Mii diffusion extracellular to periplasm, no gene assigned.
- Paroxetine Mi Glucuronide [extracellular space] ⇌ Paroxetine Mi Glucuronide [periplasm]. Paroxetine Mi Glucuronide diffusion extracellular to periplasm, no gene assigned.
- H+ [periplasm] + Paroxetine Mi Glucuronide [periplasm] → H+ [cytosol] + Paroxetine Mi Glucuronide [cytosol]. Glucuronate transport in via proton symport Paroxetine Mi Glucuronide, periplasmatic, no gene assigned.
- Paroxetine Mi [cytosol] → Paroxetine Mi [periplasm]. beta-glucuronidase reaction product export Paroxetine Mi, periplasmatic, no gene assigned.
- Paroxetine Mi [extracellular space] ⇌ Paroxetine Mi [periplasm]. Paroxetine Mi diffusion extracellular to periplasm, no gene assigned.
- pitavastatin-glucuronide [extracellular space] ⇌ pitavastatin-glucuronide [periplasm]. pitavastatin-glucuronide diffusion extracellular to periplasm, no gene assigned.
- H+ [periplasm] + pitavastatin-glucuronide [periplasm] → H+ [cytosol] + pitavastatin-glucuronide [cytosol]. Glucuronate transport in via proton symport pitavastatin-glucuronide, periplasmatic, no gene assigned.
- pitavastatin [cytosol] → pitavastatin [periplasm]. beta-glucuronidase reaction product export pitavastatin, periplasmatic, no gene assigned.
- pitavastatin [extracellular space] ⇌ pitavastatin [periplasm]. pitavastatin diffusion extracellular to periplasm, no gene assigned.
- pravastatin glucuronide [extracellular space] ⇌ pravastatin glucuronide [periplasm]. pravastatin glucuronide diffusion extracellular to periplasm, no gene assigned.
- H+ [periplasm] + pravastatin glucuronide [periplasm] → H+ [cytosol] + pravastatin glucuronide [cytosol]. Glucuronate transport in via proton symport pravastatin glucuronide, periplasmatic, no gene assigned.
- pravastatin [cytosol] → pravastatin [periplasm]. beta-glucuronidase reaction product export pravastatin, periplasmatic, no gene assigned.
- pravastatin [extracellular space] ⇌ pravastatin [periplasm]. pravastatin diffusion extracellular to periplasm, no gene assigned.
- Pyridoxamine [extracellular space] ⇌ Pyridoxamine [periplasm]. Pyridoxamine diffusion extracellular to periplasm, no gene assigned.
- ATP [cytosol] + H2O [cytosol] + Pyridoxamine [periplasm] → ADP [cytosol] + H+ [cytosol] + phosphate [cytosol] + Pyridoxamine [cytosol]. Pyridoxamine transport via ECF transporter, periplasmatic, no gene assigned.
- Pyridoxine [extracellular space] ⇌ Pyridoxine [periplasm]. Pyridoxine diffusion extracellular to periplasm, no gene assigned.
- ATP [cytosol] + H2O [cytosol] + Pyridoxine [periplasm] → ADP [cytosol] + H+ [cytosol] + phosphate [cytosol] + Pyridoxine [cytosol]. Pyridoxine transport via ECF transporter, periplasmatic, no gene assigned.
- Pyridoxal [extracellular space] ⇌ Pyridoxal [periplasm]. Pyridoxal diffusion extracellular to periplasm, no gene assigned.
- ATP [cytosol] + H2O [cytosol] + Pyridoxal [periplasm] → ADP [cytosol] + H+ [cytosol] + phosphate [cytosol] + Pyridoxal [cytosol]. Pyridoxal transport via ECF transporter, periplasmatic, no gene assigned.
- Lactam N-Glucuronide Of R406 [extracellular space] ⇌ Lactam N-Glucuronide Of R406 [periplasm]. Lactam N-Glucuronide Of R406 diffusion extracellular to periplasm, no gene assigned.
- H+ [periplasm] + Lactam N-Glucuronide Of R406 [periplasm] → H+ [cytosol] + Lactam N-Glucuronide Of R406 [cytosol]. Glucuronate transport in via proton symport Lactam N-Glucuronide Of R406, periplasmatic, no gene assigned.
- R406 [cytosol] → R406 [periplasm]. beta-glucuronidase reaction product export R406, periplasmatic, no gene assigned.
- R406 [extracellular space] ⇌ R406 [periplasm]. R406 diffusion extracellular to periplasm, no gene assigned.
- Glucuronide R529 [extracellular space] ⇌ Glucuronide R529 [periplasm]. Glucuronide R529 diffusion extracellular to periplasm, no gene assigned.
- H+ [periplasm] + Glucuronide R529 [periplasm] → H+ [cytosol] + Glucuronide R529 [cytosol]. Glucuronate transport in via proton symport Glucuronide R529, periplasmatic, no gene assigned.
- R529 [cytosol] → R529 [periplasm]. beta-glucuronidase reaction product export R529, periplasmatic, no gene assigned.
- R529 [extracellular space] ⇌ R529 [periplasm]. R529 diffusion extracellular to periplasm, no gene assigned.
- R788 (Fostamatinib) [extracellular space] ⇌ R788 (Fostamatinib) [periplasm]. R788 (Fostamatinib) diffusion extracellular to periplasm, no gene assigned.
- regorafenib-N-ß-glucuronide [extracellular space] ⇌ regorafenib-N-ß-glucuronide [periplasm]. regorafenib-N-?î?Ö-glucuronide diffusion extracellular to periplasm, no gene assigned.
- H+ [periplasm] + regorafenib-N-ß-glucuronide [periplasm] → H+ [cytosol] + regorafenib-N-ß-glucuronide [cytosol]. Glucuronate transport in via proton symport regorafenib-glucuronide, periplasmatic, no gene assigned.
- Regorafenib [cytosol] → Regorafenib [periplasm]. beta-glucuronidase reaction product export regorafenib, periplasmatic, no gene assigned.
- Regorafenib [extracellular space] ⇌ Regorafenib [periplasm]. Regorafenib diffusion extracellular to periplasm, no gene assigned.
- Repaglinide Acyl-Beta-D-Glucuronide [extracellular space] ⇌ Repaglinide Acyl-Beta-D-Glucuronide [periplasm]. Repaglinide Acyl-Beta-D-Glucuronide diffusion extracellular to periplasm, no gene assigned.
- H+ [periplasm] + Repaglinide Acyl-Beta-D-Glucuronide [periplasm] → H+ [cytosol] + Repaglinide Acyl-Beta-D-Glucuronide [cytosol]. Glucuronate transport in via proton symport Repaglinide Acyl-Beta-D-Glucuronide, periplasmatic, no gene assigned.
- Repaglinide [cytosol] → Repaglinide [periplasm]. beta-glucuronidase reaction product export Repaglinide, periplasmatic, no gene assigned.
- Repaglinide [extracellular space] ⇌ Repaglinide [periplasm]. Repaglinide diffusion extracellular to periplasm, no gene assigned.
- Riboflavin [extracellular space] ⇌ Riboflavin [periplasm]. Riboflavin diffusion extracellular to periplasm, no gene assigned.
- H+ [periplasm] + Riboflavin [periplasm] ⇌ H+ [cytosol] + Riboflavin [cytosol]. riboflavin transport in via proton symport reversible, periplasmatic, no gene assigned.
- D-ribose [extracellular space] ⇌ D-ribose [periplasm]. D-ribose diffusion extracellular to periplasm, no gene assigned.
- ATP [cytosol] + H2O [cytosol] + D-ribose [periplasm] → ADP [cytosol] + H+ [cytosol] + phosphate [cytosol] + D-ribose [cytosol]. D-ribose transport via ABC system, periplasmatic (EC 3.6.3.17), no gene assigned.
- ATP [cytosol] + H2O [cytosol] + D-ribose [cytosol] → ADP [cytosol] + H+ [cytosol] + phosphate [cytosol] + D-ribose [periplasm]. D-ribose transport out via ABC system, periplasmatic, no gene assigned.
- L-Rhamnose [extracellular space] ⇌ L-Rhamnose [periplasm]. L-Rhamnose diffusion extracellular to periplasm, no gene assigned.
- H+ [periplasm] + L-Rhamnose [periplasm] ⇌ H+ [cytosol] + L-Rhamnose [cytosol]. L-rhamnose transport via proton symport, periplasmatic, no gene assigned.
- SKF 104557 Carbamyl Glucuronide [extracellular space] ⇌ SKF 104557 Carbamyl Glucuronide [periplasm]. SKF 104557 Carbamyl Glucuronide diffusion extracellular to periplasm, no gene assigned.
- H+ [periplasm] + SKF 104557 Carbamyl Glucuronide [periplasm] → H+ [cytosol] + SKF 104557 Carbamyl Glucuronide [cytosol]. Glucuronate transport in via proton symport SKF 104557 Carbamyl Glucuronide, periplasmatic, no gene assigned.
- SKF 104557 (N-Despropyl Ropinirole) [cytosol] → SKF 104557 (N-Despropyl Ropinirole) [periplasm]. beta-glucuronidase reaction product export SKF 104557  (N-Despropyl Ropinirole), periplasmatic, no gene assigned.
- SKF 104557 (N-Despropyl Ropinirole) [extracellular space] ⇌ SKF 104557 (N-Despropyl Ropinirole) [periplasm]. SKF 104557  (N-Despropyl Ropinirole) diffusion extracellular to periplasm, no gene assigned.
- SKF 96990 Glucuronide [extracellular space] ⇌ SKF 96990 Glucuronide [periplasm]. SKF 96990 Glucuronide diffusion extracellular to periplasm, no gene assigned.
- H+ [periplasm] + SKF 96990 Glucuronide [periplasm] → H+ [cytosol] + SKF 96990 Glucuronide [cytosol]. Glucuronate transport in via proton symport SKF 96990 Glucuronide, periplasmatic, no gene assigned.
- SKF 96990 [cytosol] → SKF 96990 [periplasm]. beta-glucuronidase reaction product export SKF 96990, periplasmatic, no gene assigned.
- SKF 96990 [extracellular space] ⇌ SKF 96990 [periplasm]. SKF 96990 diffusion extracellular to periplasm, no gene assigned.
- SKF 89124 Glucuronide [extracellular space] ⇌ SKF 89124 Glucuronide [periplasm]. SKF 89124 Glucuronide diffusion extracellular to periplasm, no gene assigned.
- H+ [periplasm] + SKF 89124 Glucuronide [periplasm] → H+ [cytosol] + SKF 89124 Glucuronide [cytosol]. Glucuronate transport in via proton symport SKF 89124 Glucuronide, periplasmatic, no gene assigned.
- Hydroxy Ropinirole [cytosol] → Hydroxy Ropinirole [periplasm]. beta-glucuronidase reaction product export Hydroxy Ropinirole, periplasmatic, no gene assigned.
- Hydroxy Ropinirole [extracellular space] ⇌ Hydroxy Ropinirole [periplasm]. Hydroxy Ropinirole diffusion extracellular to periplasm, no gene assigned.
- rosuvastatin-glucuronide [extracellular space] ⇌ rosuvastatin-glucuronide [periplasm]. rosuvastatin-glucuronide diffusion extracellular to periplasm, no gene assigned.
- H+ [periplasm] + rosuvastatin-glucuronide [periplasm] → H+ [cytosol] + rosuvastatin-glucuronide [cytosol]. Glucuronate transport in via proton symport rosuvastatin-glucuronide, periplasmatic, no gene assigned.
- rosuvastatin [cytosol] → rosuvastatin [periplasm]. beta-glucuronidase reaction product export rosuvastatin, periplasmatic, no gene assigned.
- rosuvastatin [extracellular space] ⇌ rosuvastatin [periplasm]. rosuvastatin diffusion extracellular to periplasm, no gene assigned.
- R-6-Hydroxywarfarin Glucuronate [extracellular space] ⇌ R-6-Hydroxywarfarin Glucuronate [periplasm]. R-6-Hydroxywarfarin Glucuronate diffusion extracellular to periplasm, no gene assigned.
- R-6-Hydroxywarfarin Glucuronate [periplasm] + H+ [periplasm] → R-6-Hydroxywarfarin Glucuronate [cytosol] + H+ [cytosol]. Glucuronate transport in via proton symport R-6-Hydroxywarfarin Glucuronate, periplasmatic, no gene assigned.
- R-6-Hydroxywarfarin [cytosol] → R-6-Hydroxywarfarin [periplasm]. beta-glucuronidase reaction product export R-6-Hydroxywarfarin, periplasmatic, no gene assigned.
- R-6-Hydroxywarfarin [extracellular space] ⇌ R-6-Hydroxywarfarin [periplasm]. R-6-Hydroxywarfarin diffusion extracellular to periplasm, no gene assigned.
- R-7-Hydroxy Warfarin Glucuronate [extracellular space] ⇌ R-7-Hydroxy Warfarin Glucuronate [periplasm]. R-7-Hydroxy Warfarin Glucuronate diffusion extracellular to periplasm, no gene assigned.
- R-7-Hydroxy Warfarin Glucuronate [periplasm] + H+ [periplasm] → R-7-Hydroxy Warfarin Glucuronate [cytosol] + H+ [cytosol]. Glucuronate transport in via proton symport R-7-Hydroxy Warfarin Glucuronate, periplasmatic, no gene assigned.
- R-7-Hydroxywarfarin [cytosol] → R-7-Hydroxywarfarin [periplasm]. beta-glucuronidase reaction product export R-7-Hydroxywarfarin, periplasmatic, no gene assigned.
- R-7-Hydroxywarfarin [extracellular space] ⇌ R-7-Hydroxywarfarin [periplasm]. R-7-Hydroxywarfarin diffusion extracellular to periplasm, no gene assigned.
- R-8-Hydroxywarfarin Glucuronate [extracellular space] ⇌ R-8-Hydroxywarfarin Glucuronate [periplasm]. R-8-Hydroxywarfarin Glucuronate diffusion extracellular to periplasm, no gene assigned.
- R-8-Hydroxywarfarin Glucuronate [periplasm] + H+ [periplasm] → R-8-Hydroxywarfarin Glucuronate [cytosol] + H+ [cytosol]. Glucuronate transport in via proton symport R-8-Hydroxywarfarin Glucuronate, periplasmatic, no gene assigned.
- R-8-Hydroxywarfarin [cytosol] → R-8-Hydroxywarfarin [periplasm]. beta-glucuronidase reaction product export R-8-Hydroxywarfarin, periplasmatic, no gene assigned.
- R-8-Hydroxywarfarin [extracellular space] ⇌ R-8-Hydroxywarfarin [periplasm]. R-8-Hydroxywarfarin diffusion extracellular to periplasm, no gene assigned.
- Salicin [extracellular space] ⇌ Salicin [periplasm]. Salicin diffusion extracellular to periplasm, no gene assigned.
- Phosphoenolpyruvate [cytosol] + Salicin [periplasm] → Pyruvate [cytosol] + Salicin 6-phosphate [cytosol]. salicin transport via PEP:Pyr PTS, periplasmatic, no gene assigned.
- D-glucitol [extracellular space] ⇌ D-glucitol [periplasm]. D-glucitol diffusion extracellular to periplasm, no gene assigned.
- Phosphoenolpyruvate [cytosol] + D-glucitol [periplasm] → Pyruvate [cytosol] + D-Sorbitol 6-phosphate [cytosol]. D sorbitol transport via PEPPyr PTS, periplasmatic, no gene assigned.
- Sb-611855 (Intermediate Of M3) [cytosol] → Sb-611855 (Intermediate Of M3) [periplasm]. beta-glucuronidase reaction product export Sb-611855 (Intermediate Of M3), periplasmatic, no gene assigned.
- Sb-611855 (Intermediate Of M3) [extracellular space] ⇌ Sb-611855 (Intermediate Of M3) [periplasm]. Sb-611855 (Intermediate Of M3) diffusion extracellular to periplasm, no gene assigned.
- Sb_Y (Intermediate Of M4) [cytosol] → Sb_Y (Intermediate Of M4) [periplasm]. beta-glucuronidase reaction product export Sb_Y (Intermediate Of M4), periplasmatic, no gene assigned.
- Sb_Y (Intermediate Of M4) [extracellular space] ⇌ Sb_Y (Intermediate Of M4) [periplasm]. Sb_Y (Intermediate Of M4) diffusion extracellular to periplasm, no gene assigned.
- SCH 488128 [extracellular space] ⇌ SCH 488128 [periplasm]. SCH 488128 diffusion extracellular to periplasm, no gene assigned.
- H+ [periplasm] + SCH 488128 [periplasm] → H+ [cytosol] + SCH 488128 [cytosol]. Glucuronate transport in via proton symport SCH 488128, periplasmatic, no gene assigned.

Subsystem: Transport, periplasmatic